Lipopolysaccharide biosynthesis in Chlamydia trachomatis A/5291
Subsystem of Path2Models BMID000000142340, a genome-scale metabolic model of Chlamydia trachomatis A/5291. It holds 12 reactions and 16 genes.
The model assigns no subsystems; reactions are grouped by the KEGG pathway of their KEGG reaction, so a group may be only a fragment of its pathway. Arrows are two-way because the pipeline did not curate directions.

1. R05146 (MNXR37169_i), EC 2.3.1.-
   (KDO)2-(lauroyl)-lipid IVA + holo-[acyl-carrier protein] <=> a dodecanoyl-[acp] + (KDO)2-lipid IVA  (intracellular)
   Genes: A5291_00011 or MetaCyc_GJU4_11_MONOMER

2. CMP-3-deoxy-D-manno-oct-2-ulosonate:(KDO)-lipid IVA 3-deoxy-D-manno-oct-2-ulosonate transferase (MNXR3620_i), EC 2.4.99.13
   H(+) + CMP + (KDO)2-lipid IVA <=> (KDO)-lipid IVA + CMP-3-deoxy-D-manno-octulosonate  (intracellular)
   Genes: A5291_00222 or MetaCyc_GJU4_219_MONOMER

3. CTP:3-deoxy-D-manno-octulosonate cytidylyltransferase (MNXR3174_i), EC 2.7.7.38
   H(+) + diphosphate(3-) + CMP-3-deoxy-D-manno-octulosonate <=> CTP(3-) + 3-deoxy-D-manno-octulosonate  (intracellular)
   Genes: A5291_00194 or MetaCyc_GJU4_191_MONOMER

4. 3-Deoxy-D-manno-octulosonate-8-phosphate 8-phosphohydrolase (MNXR3175_i), EC 3.1.3.45
   phosphate + 3-deoxy-D-manno-octulosonate <=> 8-phosphonato-3-deoxy-D-manno-oct-2-ulosonate(3-) + H2O  (intracellular)

5. phosphoenolpyruvate:D-arabinose-5-phosphate C-(1-carboxyvinyl)transferase (phosphate-hydrolysing, 2-carboxy-2-oxoethyl-forming) (MNXR3176_i), EC 2.5.1.55, 4.1.2.16
   D-arabinose 5-phosphate + H2O + phosphoenolpyruvate <=> 8-phosphonato-3-deoxy-D-manno-oct-2-ulosonate(3-) + phosphate  (intracellular)
   Genes: A5291_00702 or MetaCyc_GJU4_691_MONOMER

6. CMP-3-deoxy-D-manno-oct-2-ulosonate:lipid IVA 3-deoxy-D-manno-oct-2-ulosonate transferase (MNXR3619_i), EC 2.4.99.12
   H(+) + (KDO)-lipid IVA + CMP <=> lipid IVA(4-) + CMP-3-deoxy-D-manno-octulosonate  (intracellular)
   Genes: A5291_00222 or MetaCyc_GJU4_219_MONOMER

7. ATP:2,3,2',3'-tetrakis(3-hydroxytetradecanoyl)-D-glucosaminyl-beta-D-1,6-glucosaminyl-alpha-phosphate 4-O'-phosphotransferase (MNXR5010_i), EC 2.7.1.130
   H(+) + lipid IVA(4-) + ADP <=> lipid A disaccharide + ATP  (intracellular)
   Genes: A5291_00429 or MetaCyc_GJU4_424_MONOMER

8. UDP-2,3-bis(3-hydroxytetradecanoyl)glucosamine:2,3-bis-(3-hydroxytetradecanoyl)-alpha-D-glucosaminyl-1-phosphate 2,3-bis(3-hydroxytetradecanoyl)-glucosaminyltransferase (MNXR55674_i), EC 2.4.1.182
   H(+) + lipid A disaccharide + UDP <=> UDP-2,3-bis(3-hydroxytetradecanoyl)-D-glucosamine(2-) + lipid X(2-)  (intracellular)
   Genes: A5291_00438 or MetaCyc_GJU4_433_MONOMER

9. UDP-2,3-bis[(3R)-3-hydroxymyristoyl]-alpha-D-glucosamine 2,3-bis[(3R)-3-hydroxymyristoyl]-beta-D-glucosaminyl 1-phosphate phosphohydrolase (MNXR5314_i), EC 3.6.1.54
   2 H(+) + lipid X(2-) + UMP(2-) <=> UDP-2,3-bis(3-hydroxytetradecanoyl)-D-glucosamine(2-) + H2O  (intracellular)

10. (3R)-3-hydroxymyristoyl-[acyl-carrier protein]:UDP-3-O-[(3R)-3-hydroxymyristoyl]-alpha-D-glucosamine N-acetyltransferase (MNXR36061_i), EC 2.3.1.191
   UDP-2,3-bis(3-hydroxytetradecanoyl)-D-glucosamine(2-) + holo-[acyl-carrier protein] <=> (3R)-3-Hydroxytetradecanoyl-[acyl-carrier protein] + UDP-3-O-[(3R)-3-hydroxytetradecanoyl]-D-glucosamine(1-)  (intracellular)
   Genes: A5291_00259

11. (R)-3-Hydroxytetradecanoly-[acyl-carrier-protein]:UDP-N-acetyl-glucosamine 3-O-(3-hydroxytetradecanoyl)transferase (MNXR36064_i), EC 2.3.1.129
   UDP-3-O-[(3R)-3-hydroxytetradecanoyl]-N-acetyl-alpha-D-glucosamine + holo-[acyl-carrier protein] <=> (3R)-3-Hydroxytetradecanoyl-[acyl-carrier protein] + UDP-N-acetyl-alpha-D-glucosamine(2-)  (intracellular)
   Genes: A5291_00571

12. UDP-3-O-[(3R)-3-hydroxymyristoyl]-N-acetylglucosamine amidohydrolase (MNXR56025_i), EC 3.5.1.108
   H2O + UDP-3-O-[(3R)-3-hydroxytetradecanoyl]-N-acetyl-alpha-D-glucosamine <=> UDP-3-O-[(3R)-3-hydroxytetradecanoyl]-D-glucosamine(1-) + acetate  (intracellular)
   Genes: A5291_00573 or MetaCyc_GJU4_564_MONOMER